O-glycan degradation in Enterococcus faecium TX0133C
Subsystem of AGORA2 Enterococcus faecium TX0133C, a genome-scale metabolic model of Enterococcus faecium TX0133C, version 2.01. It holds 5 reactions and 7 genes.

1. GD1b synthase
   CMP-N-acetyl-beta-neuraminate(2-) + ganglioside GM1 ⇌ CMP + GD1b + proton  (cytosol)
   Genes: HMPREF9527_RS02355

2. GD2 synthase
   N-Acetyl-D-galactosaminyl-1,4-beta-N-acetylneuraminyl-2,3-alpha-D- galactosyl-1,4-beta-D-glucosylceramide + CMP-N-acetyl-beta-neuraminate(2-) ⇌ CMP + GD2 + proton  (cytosol)
   Genes: HMPREF9527_RS02355

3. GQ1 synthase
   CMP-N-acetyl-beta-neuraminate(2-) + GT1a ⇌ CMP + GQ1 + proton  (cytosol)
   Genes: HMPREF9527_RS02355

4. GT1b synthase
   CMP-N-acetyl-beta-neuraminate(2-) + N-acetylneuraminosyl-D-galactosyl-N-acetyl-D-galactosaminyl-(N-acetylneuraminosyl)-D-galactosyl-D-glucosylceramide dianion ⇌ CMP + GT1b + proton  (cytosol)
   Genes: HMPREF9527_RS02355

5. Sialidase, Cytosol (Neu2)
   GT1b + Water → N-acetylneuraminate + GD1b  (cytosol)
   Genes: HMPREF9527_RS06675 or HMPREF9527_RS01040 or WP_002287583.1 or HMPREF9527_RS11335 or HMPREF9527_RS03780 or HMPREF9527_RS00785
   MetaNetX MNXR85310